# Microbial metabolism in diverse environments - Xenorhabdus bovienii CS03 (part 2 of 2)
KEGG pathway xbv01120
Organism: Xenorhabdus bovienii CS03 (Prokaryotes > Bacteria > Enterobacteria > Xenorhabdus)
Derived from the reference map by orthology, which does not show that the pathway is active here.

## Further reactions
  Acetaldehyde <=> Acetate. Acetaldehyde + NAD+ + H2O <=> Acetate + NADH + H+ (R00710, EC 1.2.1.3). Catalysed by aldehyde dehydrogenase (NAD+): aldA (XBW1_3954).
  Glycolate <=> Glyoxylate. Glycolate + NADP+ <=> Glyoxylate + NADPH + H+ (R00465, EC 1.1.1.79). Catalysed by glyoxylate/hydroxypyruvate reductase: ghrA.
  (S)-Malate <=> Glyoxylate. (S)-Malate + CoA <=> Acetyl-CoA + H2O + Glyoxylate (R00472, EC 2.3.3.9). Catalysed by malate synthase: aceB (XBW1_4133).
  Pyruvate <=> Phosphoenolpyruvate. ATP + Pyruvate <=> ADP + Phosphoenolpyruvate (R00200, EC 2.7.1.40). Catalysed by pyruvate kinase: pykA (XBW1_1952), pykF (XBW1_2986).
  Phosphoenolpyruvate <=> 3-Phosphonopyruvate (R00661, EC 5.4.2.9). Catalysed by phosphoenolpyruvate phosphomutase: XBW1_2042.
  Pyruvate <=> Acetyl-CoA. Pyruvate + CoA + NAD+ <=> Acetyl-CoA + CO2 + NADH + H+ (R00209, EC 1.2.1.104). Catalysed by pyruvate dehydrogenase E1 component: aceE (XBW1_3891); dihydrolipoyl dehydrogenase: lpdA (XBW1_3889); pyruvate dehydrogenase E2 component (dihydrolipoyllysine-residue acetyltransferase): aceF (XBW1_3890).
  Pyruvate <=> Acetyl-CoA. Acetyl-CoA + Formate <=> CoA + Pyruvate (R00212, EC 2.3.1.54). Catalysed by formate C-acetyltransferase: pflB (XBW1_3336).
  Pyruvate + Succinate semialdehyde <=> 2,4-Dihydroxyhept-2-enedioate. Succinate semialdehyde + Pyruvate <=> 2,4-Dihydroxyhept-2-enedioate (R01647, EC 4.1.2.52). Catalysed by 4-hydroxy-2-oxoheptanedioate aldolase: hpcH (XBW1_1472).
  Succinate semialdehyde <=> Succinate. Succinate semialdehyde + NAD+ + H2O <=> Succinate + NADH + H+ (R00713, EC 1.2.1.16). Catalysed by succinate-semialdehyde dehydrogenase / glutarate-semialdehyde dehydrogenase: gabD.
  Succinate semialdehyde <=> Succinate. Succinate semialdehyde + NADP+ + H2O <=> Succinate + NADPH + H+ (R00714, EC 1.2.1.16, 1.2.1.79). Catalysed by succinate-semialdehyde dehydrogenase / glutarate-semialdehyde dehydrogenase: gabD.
  (S)-3-Hydroxybutanoyl-CoA <=> Acetoacetyl-CoA. (S)-3-Hydroxybutanoyl-CoA + NADP+ <=> Acetoacetyl-CoA + NADPH + H+ (R01976, EC 1.1.1.157). Catalysed by 3-hydroxybutyryl-CoA dehydrogenase: paaH, xcnB, hbd.
  L-Glutamate <=> L-Glutamine. 2 L-Glutamate + NADP+ <=> L-Glutamine + 2-Oxoglutarate + NADPH + H+ (R00114, EC 1.4.1.13). Catalysed by glutamate synthase (NADPH) large chain: gltB; glutamate synthase (NADPH) small chain: gltD.
  2-Oxoglutarate <=> Succinyl-CoA. 2-Oxoglutarate + CoA + NAD+ <=> Succinyl-CoA + CO2 + NADH + H+ (R08549, EC 1.2.1.105). Catalysed by 2-oxoglutarate dehydrogenase E1 component: sucA (XBW1_3495); dihydrolipoyl dehydrogenase: lpdA; 2-oxoglutarate dehydrogenase E2 component (dihydrolipoamide succinyltransferase): sucB (XBW1_3494).
  4-Aminobutanoate <=> Succinate semialdehyde. 4-Aminobutanoate + 2-Oxoglutarate <=> Succinate semialdehyde + L-Glutamate (R01648, EC 2.6.1.19). Catalysed by 4-aminobutyrate aminotransferase: puuE (XBW1_0100).
  L-Glutamate <=> L-Glutamyl-tRNA(Glu). tRNA(Glu) + L-Glutamate + ATP <=> L-Glutamyl-tRNA(Glu) + Diphosphate + AMP (R05578, EC 6.1.1.17). Catalysed by glutamyl-tRNA synthetase: gltX (XBW1_1822).
  L-Glutamyl-tRNA(Glu) <=> (S)-4-Amino-5-oxopentanoate. L-Glutamyl-tRNA(Glu) + NADPH + H+ <=> (S)-4-Amino-5-oxopentanoate + tRNA(Glu) + NADP+ (R04109, EC 1.2.1.70). Catalysed by glutamyl-tRNA reductase: hemA (XBW1_1910).
  (S)-4-Amino-5-oxopentanoate <=> 5-Aminolevulinate. 5-Aminolevulinate <=> (S)-4-Amino-5-oxopentanoate (R02272, EC 5.4.3.8). Catalysed by glutamate-1-semialdehyde 2,1-aminomutase: hemL (XBW1_3966).
  5-Aminolevulinate <=> Porphobilinogen. 2 5-Aminolevulinate <=> Porphobilinogen + 2 H2O (R00036, EC 4.2.1.24). Catalysed by porphobilinogen synthase: hemB (XBW1_4070).
  Porphobilinogen <=> Hydroxymethylbilane. 4 Porphobilinogen + H2O <=> Hydroxymethylbilane + 4 Ammonia (R00084, EC 2.5.1.61). Catalysed by hydroxymethylbilane synthase: hemC (XBW1_4516).
  Hydroxymethylbilane <=> Uroporphyrinogen III. Hydroxymethylbilane <=> Uroporphyrinogen III + H2O (R03165, EC 4.2.1.75). Catalysed by uroporphyrinogen-III synthase: hemD (XBW1_4517).
  Uroporphyrinogen III <=> Precorrin 2. 2 S-Adenosyl-L-methionine + Uroporphyrinogen III <=> 2 S-Adenosyl-L-homocysteine + Precorrin 2 (R03194, EC 2.1.1.107). Catalysed by uroporphyrin-III C-methyltransferase / precorrin-2 dehydrogenase / sirohydrochlorin ferrochelatase: cysG (XBW1_4049); uroporphyrin-III C-methyltransferase: XBW1_1557; uroporphyrin-III C-methyltransferase: hemX (XBW1_4518).
  Precorrin 2 <=> Sirohydrochlorin. Precorrin 2 + NAD+ <=> Sirohydrochlorin + NADH + H+ (R03947, EC 1.3.1.76). Catalysed by uroporphyrin-III C-methyltransferase / precorrin-2 dehydrogenase / sirohydrochlorin ferrochelatase: cysG.
  Isocitrate <=> Glyoxylate. Isocitrate <=> Succinate + Glyoxylate (R00479, EC 4.1.3.1). Catalysed by isocitrate/methylisocitrate lyase: aceA (XBW1_4132).
  3-Phospho-D-glycerate <=> 3-Phosphonooxypyruvate. 3-Phospho-D-glycerate + NAD+ <=> 3-Phosphonooxypyruvate + NADH + H+ (R01513, EC 1.1.1.95). Catalysed by D-3-phosphoglycerate dehydrogenase / 2-oxoglutarate reductase: serA (XBW1_3880).
  D-Ribose 5-phosphate <=> 5-Phospho-alpha-D-ribose 1-diphosphate. ATP + D-Ribose 5-phosphate <=> AMP + 5-Phospho-alpha-D-ribose 1-diphosphate (R01049, EC 2.7.6.1). Catalysed by ribose-phosphate pyrophosphokinase: prs (XBW1_1907).
  L-Serine <=> O-Acetyl-L-serine. L-Serine + Acetyl-CoA <=> O-Acetyl-L-serine + CoA (R00586, EC 2.3.1.30). Catalysed by serine O-acetyltransferase: cysE (XBW1_4677).
  Hydrogen sulfide + O-Acetyl-L-serine <=> Acetate + L-Cysteine. O-Acetyl-L-serine + Hydrogen sulfide <=> L-Cysteine + Acetate (R00897, EC 2.5.1.47). Catalysed by cysteine synthase: XBW1_0933, cysK (XBW1_1816).
  L-Serine <=> 5,10-Methylenetetrahydromethanopterin. L-Serine + 5,6,7,8-Tetrahydromethanopterin <=> 5,10-Methylenetetrahydromethanopterin + Glycine + H2O (R09099, EC 2.1.2.1). Catalysed by glycine hydroxymethyltransferase: glyA.
  2-Phospho-D-glycerate <=> 3-Phospho-D-glycerate (R01518, EC 5.4.2.11). Catalysed by 2,3-bisphosphoglycerate-dependent phosphoglycerate mutase: gpmA (XBW1_3477); 2,3-bisphosphoglycerate-dependent phosphoglycerate mutase: gpmB (XBW1_1103).
  alpha-D-Glucose 6-phosphate <=> beta-D-Fructose 6-phosphate (R02740, EC 5.3.1.9). Catalysed by glucose-6-phosphate isomerase: pgi.
  4-Maleylacetoacetate <=> 4-Fumarylacetoacetate (R03181, EC 5.2.1.2). Catalysed by maleylacetoacetate isomerase: maiA (XBW1_2122).
  4-Hydroxybenzoate <=> Phenol. 4-Hydroxybenzoate <=> Phenol + CO2 (R01238, EC 4.1.1.61). Catalysed by flavin prenyltransferase: ubiX (XBW1_3122).
  Formate <=> CO2. Formate + NAD+ <=> H+ + CO2 + NADH (R00519, EC 1.17.1.9). Catalysed by formate dehydrogenase major subunit: XBW1_4749.
  3-Hydroxybenzoate <=> 2,5-Dihydroxybenzoate. 3-Hydroxybenzoate + Oxygen + NADH + H+ <=> 2,5-Dihydroxybenzoate + NAD+ + H2O (R02589, EC 1.14.13.24). Catalysed by 3-hydroxybenzoate 6-monooxygenase: mhbM (XBW1_2121).
  S-(Hydroxymethyl)glutathione <=> S-Formylglutathione. S-(Hydroxymethyl)glutathione + NAD+ <=> S-Formylglutathione + NADH + H+ (R06983, EC 1.1.1.284). Catalysed by S-(hydroxymethyl)glutathione dehydrogenase / alcohol dehydrogenase: frmA (XBW1_4096).
  S-Formylglutathione <=> Formate. S-Formylglutathione + H2O <=> Formate + Glutathione (R00527, EC 3.1.2.12). Catalysed by S-formylglutathione hydrolase: frmB (XBW1_4097).
  D-Gluconic acid <=> 6-Phospho-D-gluconate. ATP + D-Gluconic acid <=> ADP + 6-Phospho-D-gluconate (R01737, EC 2.7.1.12). Catalysed by gluconokinase: gntK (XBW1_4236).
  L-Aspartate 4-semialdehyde <=> (2S,4S)-4-Hydroxy-2,3,4,5-tetrahydrodipicolinate. L-Aspartate 4-semialdehyde + Pyruvate <=> (2S,4S)-4-Hydroxy-2,3,4,5-tetrahydrodipicolinate + H2O (R10147, EC 4.3.3.7). Catalysed by 4-hydroxy-tetrahydrodipicolinate synthase: dapA (XBW1_2394).
  2-Oxohept-3-enedioate <=> 2,4-Dihydroxyhept-2-enedioate. 2-Oxohept-3-enedioate + H2O <=> 2,4-Dihydroxyhept-2-enedioate (R04132, EC 4.2.1.-). Catalysed by 2-oxo-hept-3-ene-1,7-dioate hydratase: hpcG (XBW1_1473).
  3-Hydroxypimeloyl-CoA <=> 3-Oxopimeloyl-CoA. 3-Hydroxypimeloyl-CoA + NAD+ <=> 3-Oxopimeloyl-CoA + NADH + H+ (R05305, EC 1.1.1.35). Catalysed by 3-hydroxyacyl-CoA dehydrogenase / enoyl-CoA hydratase / 3-hydroxybutyryl-CoA epimerase: fadJ; 3-hydroxyacyl-CoA dehydrogenase / enoyl-CoA hydratase / 3-hydroxybutyryl-CoA epimerase / enoyl-CoA isomerase: fadB.
  3-Oxopimeloyl-CoA <=> Glutaryl-CoA. 3-Oxopimeloyl-CoA + CoA <=> Glutaryl-CoA + Acetyl-CoA (R05586, EC 2.3.1.16). Catalysed by acetyl-CoA acyltransferase: fadI, fadA.
  Ammonia <=> L-Glutamine. ATP + L-Glutamate + Ammonia <=> ADP + Orthophosphate + L-Glutamine (R00253, EC 6.3.1.2). Catalysed by glutamine synthetase: glnA (XBW1_0291).
  Acrylic acid <=> Acrylamide. Acrylic acid + Ammonia <=> Acrylamide + H2O (R05551, EC 3.5.1.4). Catalysed by amidase: XBW1_4469.
  3'-Phosphoadenylyl sulfate <=> Adenylyl sulfate. 3'-Phosphoadenylyl sulfate + H2O <=> Adenylyl sulfate + Orthophosphate (R00508, EC 3.1.3.7). Catalysed by 3'(2'), 5'-bisphosphate nucleotidase: cysQ (XBW1_4446).
  O-Succinyl-L-homoserine + Hydrogen sulfide <=> L-Homocysteine + Succinate (R01288, EC 2.5.1.48). Catalysed by cystathionine gamma-synthase: metB (XBW1_4629).
  Thiosulfate <=> Sulfite. Thiosulfate + Cyanide ion <=> Sulfite + Thiocyanate (R01931, EC 2.8.1.1). Catalysed by thiosulfate/3-mercaptopyruvate sulfurtransferase: sseA (XBW1_3443); thiosulfate sulfurtransferase: glpE (XBW1_0333).
  D-Glucose 1-phosphate <=> UDP-glucose. UTP + D-Glucose 1-phosphate <=> Diphosphate + UDP-glucose (R00289, EC 2.7.7.9). Catalysed by UTP--glucose-1-phosphate uridylyltransferase: galU (XBW1_2228).
  UDP-glucose <=> UDP-glucuronate. UDP-glucose + H2O + 2 NAD+ <=> UDP-glucuronate + 2 NADH + 2 H+ (R00286, EC 1.1.1.22). Catalysed by UDPglucose 6-dehydrogenase: udg (XBW1_2227).
  O-Phospho-L-serine <=> L-Serine. O-Phospho-L-serine + H2O <=> L-Serine + Orthophosphate (R00582, EC 3.1.3.3). Catalysed by phosphoserine phosphatase: serB (XBW1_1111).
  (R)-Lactate <=> Pyruvate. (R)-Lactate + NAD+ <=> Pyruvate + NADH + H+ (R00704, EC 1.1.1.28). Catalysed by D-lactate dehydrogenase (quinone): dld (XBW1_2504); D-lactate dehydrogenase: ldhA (XBW1_2169).
  Ethanol <=> Acetaldehyde. Ethanol + NAD+ <=> Acetaldehyde + NADH + H+ (R00754, EC 1.1.1.1). Catalysed by S-(hydroxymethyl)glutathione dehydrogenase / alcohol dehydrogenase: frmA; acetaldehyde dehydrogenase / alcohol dehydrogenase: adhE; alcohol dehydrogenase: yiaY (XBW1_3379).
  D-Fructose 1-phosphate <=> Glycerone phosphate. D-Fructose 1-phosphate <=> Glycerone phosphate + D-Glyceraldehyde (R02568, EC 4.1.2.13). Catalysed by fructose-bisphosphate aldolase, class II: fba; fructose-bisphosphate aldolase, class I: fbaB.
  D-Glucose 1-phosphate <=> alpha-D-Glucose. D-Glucose 1-phosphate + H2O <=> alpha-D-Glucose + Orthophosphate (R00947, EC 3.1.3.10). Catalysed by glucose-1-phosphatase: yihX (XBW1_0277).
  D-Glucono-1,5-lactone <=> D-Gluconic acid. D-Glucono-1,5-lactone + H2O <=> D-Gluconic acid (R01519, EC 3.1.1.17). Catalysed by gluconolactonase: XBW1_2079.
  D-Glucose 1-phosphate <=> alpha-D-Glucose 6-phosphate (R00959, EC 5.4.2.2). Catalysed by phosphoglucomutase: pgm (XBW1_3512).
  Butanal <=> Butanoyl-CoA. Butanal + CoA + NAD+ <=> Butanoyl-CoA + NADH + H+ (R01172, EC 1.2.1.10). Catalysed by acetaldehyde dehydrogenase (acetylating): XBW1_4373; acetaldehyde dehydrogenase / alcohol dehydrogenase: adhE.
  myo-Inositol <=> 2,4,6/3,5-Pentahydroxycyclohexanone. myo-Inositol + NAD+ <=> 2,4,6/3,5-Pentahydroxycyclohexanone + NADH + H+ (R01183, EC 1.1.1.18). Catalysed by myo-inositol 2-dehydrogenase / D-chiro-inositol 1-dehydrogenase: idhA (XBW1_1516).
  2,4,6/3,5-Pentahydroxycyclohexanone <=> 3D-3,5/4-Trihydroxycyclohexane-1,2-dione. 2,4,6/3,5-Pentahydroxycyclohexanone <=> 3D-3,5/4-Trihydroxycyclohexane-1,2-dione + H2O (R02782, EC 4.2.1.44). Catalysed by inosose dehydratase: mocC (XBW1_1519).
  3D-3,5/4-Trihydroxycyclohexane-1,2-dione <=> 5-Deoxy-D-glucuronate. 3D-3,5/4-Trihydroxycyclohexane-1,2-dione + H2O <=> 5-Deoxy-D-glucuronate (R08603, EC 3.7.1.22). Catalysed by 3D-(3,5/4)-trihydroxycyclohexane-1,2-dione acylhydrolase (decyclizing): iolD (XBW1_1515).
  5-Deoxy-D-glucuronate <=> 2-Deoxy-5-keto-D-gluconic acid (R08503, EC 5.3.1.30). Catalysed by 5-deoxy-glucuronate isomerase: iolB (XBW1_1520).
  2-Deoxy-5-keto-D-gluconic acid <=> 2-Deoxy-5-keto-D-gluconic acid 6-phosphate. 2-Deoxy-5-keto-D-gluconic acid + ATP <=> 2-Deoxy-5-keto-D-gluconic acid 6-phosphate + ADP (R05661, EC 2.7.1.92). Catalysed by 5-dehydro-2-deoxygluconokinase: XBW1_1518.
  Benzoyl phosphate <=> Benzoate. Benzoyl phosphate + H2O <=> Benzoate + Orthophosphate (R01421, EC 3.6.1.7). Catalysed by acylphosphatase: acyP (XBW1_3252).
  Pyridoxamine <=> Pyridoxal. Pyridoxamine + H2O + Oxygen <=> Pyridoxal + Ammonia + Hydrogen peroxide (R01710, EC 1.4.3.5). Catalysed by pyridoxamine 5'-phosphate oxidase: pdxH (XBW1_2969).
  Pyridoxine <=> Pyridoxal. Pyridoxine + Oxygen <=> Pyridoxal + Hydrogen peroxide (R01711, EC 1.4.3.5). Catalysed by pyridoxamine 5'-phosphate oxidase: pdxH.
  L-Homoserine <=> O-Phospho-L-homoserine. ATP + L-Homoserine <=> ADP + O-Phospho-L-homoserine (R01771, EC 2.7.1.39). Catalysed by homoserine kinase: thrB (XBW1_1097).
  O-Phospho-L-homoserine <=> L-Threonine. O-Phospho-L-homoserine + H2O <=> L-Threonine + Orthophosphate (R01466, EC 4.2.3.1). Catalysed by threonine synthase: thrC (XBW1_1096).
  L-Homoserine <=> L-Aspartate 4-semialdehyde. L-Homoserine + NAD+ <=> L-Aspartate 4-semialdehyde + NADH + H+ (R01773, EC 1.1.1.3). Catalysed by bifunctional aspartokinase / homoserine dehydrogenase 1: thrA; bifunctional aspartokinase / homoserine dehydrogenase 2: metL.
  L-Homoserine <=> L-Aspartate 4-semialdehyde. L-Homoserine + NADP+ <=> L-Aspartate 4-semialdehyde + NADPH + H+ (R01775, EC 1.1.1.3). Catalysed by bifunctional aspartokinase / homoserine dehydrogenase 1: thrA; bifunctional aspartokinase / homoserine dehydrogenase 2: metL.
  L-Homoserine <=> O-Succinyl-L-homoserine. Succinyl-CoA + L-Homoserine <=> CoA + O-Succinyl-L-homoserine (R01777, EC 2.3.1.46). Catalysed by homoserine O-succinyltransferase/O-acetyltransferase: metA (XBW1_4134).
  epsilon-Caprolactone <=> 6-Hydroxyhexanoic acid. epsilon-Caprolactone + H2O <=> 6-Hydroxyhexanoic acid (R03751, EC 3.1.1.17). Catalysed by gluconolactonase: XBW1_2079.
  4-Hydroxyphenylacetate <=> 3,4-Dihydroxyphenylacetate. 4-Hydroxyphenylacetate + Oxygen + NADH + H+ <=> 3,4-Dihydroxyphenylacetate + NAD+ + H2O (R02698, EC 1.14.14.9). Catalysed by 4-hydroxyphenylacetate 3-monooxygenase: hpaB (XBW1_1452), XBW1_4467; flavin reductase (NADH): hpaC (XBW1_1453).
  N-Succinyl-LL-2,6-diaminoheptanedioate <=> LL-2,6-Diaminoheptanedioate. N-Succinyl-LL-2,6-diaminoheptanedioate + H2O <=> Succinate + LL-2,6-Diaminoheptanedioate (R02734, EC 3.5.1.18). Catalysed by succinyl-diaminopimelate desuccinylase: dapE (XBW1_2385).
  LL-2,6-Diaminoheptanedioate <=> meso-2,6-Diaminoheptanedioate (R02735, EC 5.1.1.7). Catalysed by diaminopimelate epimerase: dapF (XBW1_4508).
  meso-2,6-Diaminoheptanedioate <=> L-Lysine. meso-2,6-Diaminoheptanedioate <=> L-Lysine + CO2 (R00451, EC 4.1.1.20). Catalysed by diaminopimelate decarboxylase: lysA (XBW1_3681).
  D-Fructose <=> D-Fructose 1-phosphate. Protein N(pi)-phospho-L-histidine + D-Fructose <=> Protein histidine + D-Fructose 1-phosphate (R03232, EC 2.7.1.202). Catalysed by fructose PTS system EIIBC or EIIC component: fruA (XBW1_4289).
  7-Methyl-3-oxo-6-octenoyl-CoA <=> 5-Methylhex-4-enoyl-CoA + Acetyl-CoA. 7-Methyl-3-oxo-6-octenoyl-CoA + CoA <=> 5-Methylhex-4-enoyl-CoA + Acetyl-CoA (R08091, EC 2.3.1.16). Catalysed by acetyl-CoA acyltransferase: fadI, fadA.
  (2E)-5-Methylhexa-2,4-dienoyl-CoA <=> 3-Hydroxy-5-methylhex-4-enoyl-CoA. (2E)-5-Methylhexa-2,4-dienoyl-CoA + H2O <=> 3-Hydroxy-5-methylhex-4-enoyl-CoA (R08093, EC 4.2.1.17). Catalysed by enoyl-CoA hydratase: paaF; 3-hydroxyacyl-CoA dehydrogenase / enoyl-CoA hydratase / 3-hydroxybutyryl-CoA epimerase: fadJ; 3-hydroxyacyl-CoA dehydrogenase / enoyl-CoA hydratase / 3-hydroxybutyryl-CoA epimerase / enoyl-CoA isomerase: fadB.
  3-Hydroxy-5-methylhex-4-enoyl-CoA <=> 5-Methyl-3-oxo-4-hexenoyl-CoA. 3-Hydroxy-5-methylhex-4-enoyl-CoA + NAD+ <=> 5-Methyl-3-oxo-4-hexenoyl-CoA + NADH + H+ (R08094, EC 1.1.1.35). Catalysed by 3-hydroxyacyl-CoA dehydrogenase / enoyl-CoA hydratase / 3-hydroxybutyryl-CoA epimerase: fadJ; 3-hydroxyacyl-CoA dehydrogenase / enoyl-CoA hydratase / 3-hydroxybutyryl-CoA epimerase / enoyl-CoA isomerase: fadB.
  5-Methyl-3-oxo-4-hexenoyl-CoA <=> 3-Methylcrotonyl-CoA. 5-Methyl-3-oxo-4-hexenoyl-CoA + CoA <=> 3-Methylcrotonyl-CoA + Acetyl-CoA (R08095, EC 2.3.1.16). Catalysed by acetyl-CoA acyltransferase: fadI, fadA.
  O-Phospho-L-serine <=> 3-Phosphonooxypyruvate. O-Phospho-L-serine + 2-Oxoglutarate <=> 3-Phosphonooxypyruvate + L-Glutamate (R04173, EC 2.6.1.52). Catalysed by phosphoserine aminotransferase: serC (XBW1_3326).
  2,3,4,5-Tetrahydrodipicolinate <=> (2S,4S)-4-Hydroxy-2,3,4,5-tetrahydrodipicolinate. 2,3,4,5-Tetrahydrodipicolinate + NAD+ + H2O <=> (2S,4S)-4-Hydroxy-2,3,4,5-tetrahydrodipicolinate + NADH + H+ (R04198, EC 1.17.1.8). Catalysed by 4-hydroxy-tetrahydrodipicolinate reductase: dapB (XBW1_1044).
  2,3,4,5-Tetrahydrodipicolinate <=> (2S,4S)-4-Hydroxy-2,3,4,5-tetrahydrodipicolinate. 2,3,4,5-Tetrahydrodipicolinate + NADP+ + H2O <=> (2S,4S)-4-Hydroxy-2,3,4,5-tetrahydrodipicolinate + NADPH + H+ (R04199, EC 1.17.1.8). Catalysed by 4-hydroxy-tetrahydrodipicolinate reductase: dapB.
  2,3,4,5-Tetrahydrodipicolinate <=> N-Succinyl-2-L-amino-6-oxoheptanedioate. Succinyl-CoA + 2,3,4,5-Tetrahydrodipicolinate + H2O <=> CoA + N-Succinyl-2-L-amino-6-oxoheptanedioate (R04365, EC 2.3.1.117). Catalysed by 2,3,4,5-tetrahydropyridine-2,6-dicarboxylate N-succinyltransferase: dapD (XBW1_4175).
  Chloroacetaldehyde <=> Chloroacetic acid. Chloroacetaldehyde + NAD+ + H2O <=> Chloroacetic acid + NADH + H+ (R05286, EC 1.2.1.3). Catalysed by aldehyde dehydrogenase (NAD+): aldA.
  trans-3-Chloro-2-propene-1-ol <=> trans-3-Chloroallyl aldehyde. trans-3-Chloro-2-propene-1-ol + NAD+ <=> trans-3-Chloroallyl aldehyde + NADH + H+ (R05233, EC 1.1.1.1). Catalysed by S-(hydroxymethyl)glutathione dehydrogenase / alcohol dehydrogenase: frmA; acetaldehyde dehydrogenase / alcohol dehydrogenase: adhE; alcohol dehydrogenase: yiaY.
  trans-3-Chloroallyl aldehyde <=> trans-3-Chloroacrylic acid. trans-3-Chloroallyl aldehyde + H2O <=> trans-3-Chloroacrylic acid + 2 H+ (R05237, EC 1.2.1.3). Catalysed by aldehyde dehydrogenase (NAD+): aldA.
  cis-3-Chloro-2-propene-1-ol <=> cis-3-Chloroallyl aldehyde. cis-3-Chloro-2-propene-1-ol + NAD+ <=> cis-3-Chloroallyl aldehyde + NADH + H+ (R05234, EC 1.1.1.1). Catalysed by S-(hydroxymethyl)glutathione dehydrogenase / alcohol dehydrogenase: frmA; acetaldehyde dehydrogenase / alcohol dehydrogenase: adhE; alcohol dehydrogenase: yiaY.
  cis-3-Chloroallyl aldehyde <=> cis-3-Chloroacrylic acid. cis-3-Chloroallyl aldehyde + H2O <=> cis-3-Chloroacrylic acid + 2 H+ (R05238, EC 1.2.1.3). Catalysed by aldehyde dehydrogenase (NAD+): aldA.
  Phenylacetaldehyde <=> Phenylacetic acid. Phenylacetaldehyde + NAD+ + H2O <=> Phenylacetic acid + NADH + H+ (R02536, EC 1.2.1.39). Catalysed by phenylacetaldehyde dehydrogenase: feaB (XBW1_1135).
  Benzoylacetyl-CoA <=> Benzoyl-CoA. Benzoylacetyl-CoA + CoA <=> Benzoyl-CoA + Acetyl-CoA (R05506, EC 2.3.1.16). Catalysed by acetyl-CoA acyltransferase: fadI, fadA.
  1-Hydroxymethylnaphthalene <=> 1-Naphthaldehyde. 1-Hydroxymethylnaphthalene + NAD+ <=> 1-Naphthaldehyde + NADH + H+ (R06917, EC 1.1.1.1). Catalysed by S-(hydroxymethyl)glutathione dehydrogenase / alcohol dehydrogenase: frmA; acetaldehyde dehydrogenase / alcohol dehydrogenase: adhE; alcohol dehydrogenase: yiaY.
  (2-Naphthyl)methanol <=> 2-Naphthaldehyde. (2-Naphthyl)methanol + NAD+ <=> 2-Naphthaldehyde + NADH + H+ (R06927, EC 1.1.1.1). Catalysed by S-(hydroxymethyl)glutathione dehydrogenase / alcohol dehydrogenase: frmA; acetaldehyde dehydrogenase / alcohol dehydrogenase: adhE; alcohol dehydrogenase: yiaY.
  2-Phenylacetamide <=> Phenylacetic acid. 2-Phenylacetamide + H2O <=> Phenylacetic acid + Ammonia (R02540, EC 3.5.1.4). Catalysed by amidase: XBW1_4469.
  Phenylacetonitrile <=> Phenylacetic acid. Phenylacetonitrile + 2 H2O <=> Phenylacetic acid + Ammonia (R07855, EC 3.5.5.1). Catalysed by nitrilase: XBW1_2736.
  Benzonitrile <=> Benzoate. Benzonitrile + 2 H2O <=> Benzoate + Ammonia (R05591, EC 3.5.5.1). Catalysed by nitrilase: XBW1_2736.
  Benzamide <=> Benzoate. Benzamide + H2O <=> Benzoate + Ammonia (R05590, EC 3.5.1.4). Catalysed by amidase: XBW1_4469.
  1D-chiro-Inositol <=> 1-Keto-D-chiro-inositol. 1D-chiro-Inositol + NAD+ <=> 1-Keto-D-chiro-inositol + NADH + H+ (R09951, EC 1.1.1.369). Catalysed by myo-inositol 2-dehydrogenase / D-chiro-inositol 1-dehydrogenase: idhA.
  3,24-Dioxocholest-4-en-26-oyl-CoA <=> 3-Oxochol-4-en-24-oyl-CoA. 3,24-Dioxocholest-4-en-26-oyl-CoA + CoA <=> 3-Oxochol-4-en-24-oyl-CoA + Propanoyl-CoA (R13467, EC 2.3.1.16). Catalysed by acetyl-CoA acyltransferase: fadI, fadA.
  3,22-Dioxochol-4-en-24-oyl-CoA <=> 3-Oxopregnene-20-carboxyl-CoA. 3,22-Dioxochol-4-en-24-oyl-CoA + CoA <=> 3-Oxopregnene-20-carboxyl-CoA + Acetyl-CoA (R13471, EC 2.3.1.16). Catalysed by acetyl-CoA acyltransferase: fadI, fadA.
  3-[(3aS,4S,5R,7aS)-5-Hydroxy-7a-methyl-1-oxooctahydro-1H-inden-4-yl]-3-oxopropanoyl-CoA <=> (3aS,4S,5R,7aS)-5-Hydroxy-7a-methyl-1-oxooctahydro-1H-indene-4-carboxyl-CoA + Acetyl-CoA. 3-[(3aS,4S,5R,7aS)-5-Hydroxy-7a-methyl-1-oxooctahydro-1H-inden-4-yl]-3-oxopropanoyl-CoA + CoA <=> (3aS,4S,5R,7aS)-5-Hydroxy-7a-methyl-1-oxooctahydro-1H-indene-4-carboxyl-CoA + Acetyl-CoA (R13479, EC 2.3.1.16). Catalysed by acetyl-CoA acyltransferase: fadI, fadA.
  9-Carboxy-6-methyl-3,7-dioxononanoyl-CoA <=> 7-Carboxy-4-methyl-5-oxoheptanoyl-CoA. 9-Carboxy-6-methyl-3,7-dioxononanoyl-CoA + CoA <=> 7-Carboxy-4-methyl-5-oxoheptanoyl-CoA + Acetyl-CoA (R13483, EC 2.3.1.16). Catalysed by acetyl-CoA acyltransferase: fadI, fadA.

## Other genes on the map
  prpB (XBW1_1632): Methylisocitrate lyase [K03417; EC 4.1.3.30]
  fdx (XBW1_1781): 2Fe-2S ferredoxin [K04755]

## Modules complete in this genome
  Pentose phosphate pathway (Pentose phosphate cycle) (M00004)
  Pentose phosphate pathway, oxidative phase, glucose-6P => ribulose-5P (M00006)
  Pentose phosphate pathway, non-oxidative phase, fructose-6P => ribose-5P (M00007)
  Assimilatory sulfate reduction, sulfate => H2S (M00176)
  Homoprotocatechuate degradation, homoprotocatechuate => 2-oxohept-3-enedioate (M00533)
  Phosphate acetyltransferase-acetate kinase pathway, acetyl-CoA => acetate (M00579)
  CAM (Crassulacean acid metabolism), dark (M00168)
  Phenylacetate degradation, phenylaxetate => acetyl-CoA/succinyl-CoA (M00878)
